One subsystem of al1.chip4-batch8.240401_constrained (YahyaFarooqi/AntiGEM), a genome-scale metabolic model of Bacillus subtilis subsp. subtilis str. 168: 5 reactions and 4 genes.
The model file names no subsystems; reactions are grouped by the subsystem or pathway that their identifiers have in BiGG, VMH, KEGG or MetaCyc, so a group may be only a fragment of its pathway.

- ATP + Glycerol → ADP + Glycerol 3-phosphate + H+ in the cytosol. Glycerol kinase (EC 2.7.1.30), encoded by glpK [BSU09290].
- Acetaldehyde + Glyceraldehyde 3-phosphate → 2-Deoxy-D-ribose 5-phosphate in the cytosol. Deoxyribose-phosphate aldolase (EC 4.1.2.4), encoded by deoC [BSU39420].
- 2-Deoxy-D-ribose 5-phosphate → 2-Deoxy-D-ribose 1-phosphate in the cytosol. Phosphopentomutase 2 (deoxyribose) (EC 5.4.2.7), encoded by deoB [BSU23500].
- Alpha-D-Ribose 5-phosphate → Alpha-D-Ribose 1-phosphate in the cytosol. Phosphopentomutase (EC 5.4.2.7, 5.4.2.2), encoded by deoB [BSU23500].
- D-Glucose 6-phosphate → D-Glucose 1-phosphate in the cytosol. Phosphoglucomutase (EC 5.4.2.2, 5.4.2.8, 5.4.2.5), encoded by glmM [BSU01770].

Subsystem: Alternate Carbon Metabolism